Pathway: Cysteine and methionine metabolism - Lacticaseibacillus paracasei Zhang
KEGG pathway lcz00270
Organism: Lacticaseibacillus paracasei Zhang (Prokaryotes > Bacteria > Bacilli > Lacticaseibacillus)
Projected from a reference pathway through KEGG orthologs, so not all of it need apply to this organism.
Class: Metabolism > Amino acid metabolism

Cysteine biosynthesis, serine => cysteine (module M00021, complete in this genome)
1) L-Serine <=> O-Acetyl-L-serine. L-Serine + Acetyl-CoA <=> O-Acetyl-L-serine + CoA (R00586, EC 2.3.1.30). Catalysed by serine O-acetyltransferase: LCAZH_0510.
2) O-Acetyl-L-serine + Hydrogen sulfide => L-Cysteine. O-Acetyl-L-serine + Hydrogen sulfide <=> L-Cysteine + Acetate (R00897, EC 2.5.1.47). Catalysed by cysteine synthase: LCAZH_0511.

Methionine biosynthesis, aspartate => homoserine => methionine (module M00017, partly present)
1) L-Aspartate => 4-Phospho-L-aspartate. ATP + L-Aspartate <=> ADP + 4-Phospho-L-aspartate (R00480, EC 2.7.2.4). Catalysed by aspartate kinase: LCAZH_0109, LCAZH_2112.
2) 4-Phospho-L-aspartate => L-Aspartate 4-semialdehyde. L-Aspartate 4-semialdehyde + Orthophosphate + NADP+ <=> 4-Phospho-L-aspartate + NADPH + H+ (R02291, EC 1.2.1.11). Catalysed by aspartate-semialdehyde dehydrogenase: LCAZH_0111.
3) L-Aspartate 4-semialdehyde <=> L-Homoserine. L-Homoserine + NAD+ <=> L-Aspartate 4-semialdehyde + NADH + H+ (R01773, EC 1.1.1.3). Catalysed by homoserine dehydrogenase: LCAZH_2111. Alternatively: L-Homoserine + NADP+ <=> L-Aspartate 4-semialdehyde + NADPH + H+ (R01775, EC 1.1.1.3). Catalysed by homoserine dehydrogenase: LCAZH_2111.
4) L-Homoserine <=> O-Succinyl-L-homoserine. Reaction R01777. No gene is listed for this step.
5) O-Succinyl-L-homoserine => L-Cystathionine. Reaction R03260. No gene is listed for this step.
6) From the product of step 3: L-Homoserine => O-Phospho-L-homoserine. ATP + L-Homoserine <=> ADP + O-Phospho-L-homoserine (R01771, EC 2.7.1.39). Catalysed by homoserine kinase: LCAZH_2109.
7) O-Phospho-L-homoserine => L-Cystathionine. Reaction R13363. No gene is listed for this step.
8) L-Cystathionine => L-Homocysteine. L-Cystathionine + H2O <=> L-Homocysteine + Ammonia + Pyruvate (R01286, EC 4.4.1.13). Catalysed by cysteine-S-conjugate beta-lyase: LCAZH_0514; cysteine-S-conjugate beta-lyase: LCAZH_0837, LCAZH_0330.
9) L-Homocysteine => L-Methionine. 5-Methyltetrahydropteroyltri-L-glutamate + L-Homocysteine <=> Tetrahydropteroyltri-L-glutamate + L-Methionine (R04405, EC 2.1.1.14). Catalysed by 5-methyltetrahydropteroyltriglutamate--homocysteine methyltransferase: LCAZH_0538.

Cysteine biosynthesis, methionine => cysteine (module M00609, partly present)
1) L-Methionine => S-Adenosyl-L-methionine. Orthophosphate + Diphosphate + S-Adenosyl-L-methionine <=> ATP + L-Methionine + H2O (R00177, EC 2.5.1.6). Catalysed by S-adenosylmethionine synthetase: LCAZH_0820.
2) S-Adenosyl-L-methionine => S-Adenosyl-L-homocysteine. Reaction R10404. No gene is listed for this step.
3) S-Adenosyl-L-homocysteine => S-Ribosyl-L-homocysteine. S-Adenosyl-L-homocysteine + H2O <=> S-Ribosyl-L-homocysteine + Adenine (R00194, EC 3.2.2.9). Catalysed by adenosylhomocysteine nucleosidase: LCAZH_1280.
4) S-Ribosyl-L-homocysteine => L-Homocysteine. S-Ribosyl-L-homocysteine <=> (S)-4,5-Dihydroxypentane-2,3-dione + L-Homocysteine (R01291, EC 4.4.1.21). Catalysed by S-ribosylhomocysteine lyase: LCAZH_0709.
5) L-Homocysteine => L-Cystathionine. Reaction R10305. No gene is listed for this step.
6) L-Cystathionine <=> L-Cysteine. Reaction R01001. No gene is listed for this step.

Further reactions
  5'-Methylthioadenosine => 5-Methylthio-D-ribose. 5'-Methylthioadenosine + H2O <=> Adenine + 5-Methylthio-D-ribose (R01401, EC 3.2.2.9). Catalysed by adenosylhomocysteine nucleosidase: LCAZH_1280.
  2-Oxobutanoate <=> (S)-2-Aminobutanoate. (S)-2-Aminobutanoate + 2-Oxoglutarate <=> 2-Oxobutanoate + L-Glutamate (R10991, EC 2.6.1.42). Catalysed by branched-chain amino acid aminotransferase: LCAZH_1980.
  (S)-2-Aminobutanoate => gamma-L-Glutamyl-L-2-aminobutyrate. ATP + L-Glutamate + (S)-2-Aminobutanoate <=> ADP + Orthophosphate + gamma-L-Glutamyl-L-2-aminobutyrate (R10993, EC 6.3.2.2). Catalysed by glutamate---cysteine ligase: LCAZH_1184.
  L-Cysteine <=> Pyruvate. L-Cysteine + H2O <=> Hydrogen sulfide + Pyruvate + Ammonia (R00782, EC 4.4.1.13). Catalysed by cysteine-S-conjugate beta-lyase: LCAZH_0514; cysteine-S-conjugate beta-lyase: LCAZH_0837, LCAZH_0330.
  3-Sulfino-L-alanine <=> L-Alanine + Sulfur dioxide (R00863, EC 4.1.1.12). Catalysed by aspartate 4-decarboxylase: LCAZH_2752.
  Mercaptopyruvate => 3-Mercaptolactate. 3-Mercaptolactate + NAD+ <=> Mercaptopyruvate + NADH + H+ (R03104, EC 1.1.1.27). Catalysed by L-lactate dehydrogenase: LCAZH_0554, LCAZH_2512, LCAZH_2572.
  L-Cystine => Thiocysteine. L-Cystine + H2O <=> Pyruvate + Ammonia + Thiocysteine (R02408, EC 4.4.1.13). Catalysed by cysteine-S-conjugate beta-lyase: LCAZH_0514; cysteine-S-conjugate beta-lyase: LCAZH_0837, LCAZH_0330.
  L-Serine => Dehydroalanine. L-Serine <=> Dehydroalanine + H2O (R00590, EC 4.3.1.17). Catalysed by L-serine dehydratase: LCAZH_1187, LCAZH_1188.
  O-Phospho-L-serine => L-Cysteine. O-Phospho-L-serine + Hydrogen sulfide <=> L-Cysteine + Orthophosphate (R07274, EC 2.5.1.47). Catalysed by cysteine synthase: LCAZH_0511.
  L-Methionine S-oxide => L-Methionine. L-Methionine + Thioredoxin disulfide + H2O <=> L-Methionine S-oxide + Thioredoxin (R02025, EC 1.8.4.14). Catalysed by L-methionine (R)-S-oxide reductase: LCAZH_1235.

Modules complete in this genome
  Cysteine biosynthesis, serine => cysteine (M00021)
